One subsystem of Path2Models BMID000000142505, a genome-scale metabolic model of Brachyspira pilosicoli WesB: 3 reactions and 2 genes.
The model assigns no subsystems; reactions are grouped by the KEGG pathway of their KEGG reaction, so a group may be only a fragment of its pathway. Arrows are two-way because the pipeline did not curate directions.

1. Glutathione: 15-HPETE oxidoreductase, EC 1.11.1.9
   15(S)-HPETE(1-) + 2 glutathione <-> glutathione disulfide(2-) + H2O + 15(S)-HETE(1-)  (intracellular)
   Genes: WESB_0965
   KEGG R07035

2. Glutathione: 5-HPETE oxidoreductase, EC 1.11.1.9
   2 glutathione + 5(S)-HPTE <-> glutathione disulfide(2-) + H2O + 5-hydroxy-6E,8Z,11Z,14Z-icosatetraenoate  (intracellular)
   Genes: WESB_0965
   KEGG R07034

3. (5-Glutamyl)-peptide:amino-acid 5-glutamyltransferase, EC 2.3.2.2
   H(+) + an L-amino acid + leukotriene C4 <-> 5-L-glutamyl amino acid + leukotriene D4  (intracellular)
   Genes: WESB_1084
   KEGG R03867

Subsystem: Arachidonic acid metabolism